Non-homologous end-joining - Burkholderia pseudomallei TSV202
KEGG pathway but03450
Organism: Burkholderia pseudomallei TSV202 (Prokaryotes > Bacteria > Betaproteobacteria > Burkholderia)
Projected from a reference pathway through KEGG orthologs, so not all of it need apply to this organism.
Class: Genetic Information Processing > Replication and repair

## Genes
X994_4841: Ku protein [K10979]
ligD (X994_4842): DNA ligase D [K01971; EC 6.5.1.1]
